# Cardiolipin Biosynthesis CL(22:5(4Z,7Z,10Z,13Z,16Z)/18:4(6Z,9Z,12Z,15Z)/22:5(4Z,7Z,10Z,13Z,16Z)/18:0) (SMP0327307)

Organism: Mus musculus
Category: Metabolite Pathway / Metabolic

## Summary
Cardiolipin (CL) is an important component of the inner mitochondrial membrane where it constitutes about 20% of the total lipid composition. It is essential for the optimal function of numerous enzymes that are involved in mitochondrial energy metabolism (Wikipedia). Cardiolipin biosynthesis occurs mainly in the mitochondria, but there also exists an alternative synthesis route for CDP-diacylglycerol that takes place in the endoplasmic reticulum. This second route may supplement this pathway. All membrane-localized enzymes are coloured dark green in the image. First, dihydroxyacetone phosphate (or glycerone phosphate) from glycolysis is used by the cytosolic enzyme glycerol-3-phosphate dehydrogenase [NAD(+)] to synthesize sn-glycerol 3-phosphate. Second, the mitochondrial outer membrane enzyme glycerol-3-phosphate acyltransferase esterifies an acyl-group to the sn-1 position of sn-glycerol 3-phosphate to form 1-acyl-sn-glycerol 3-phosphate (lysophosphatidic acid or LPA). Third, the enzyme 1-acyl-sn-glycerol-3-phosphate acyltransferase converts LPA into phosphatidic acid (PA or 1,2-diacyl-sn-glycerol 3-phosphate) by esterifying an acyl-group to the sn-2 position of the glycerol backbone. PA is then transferred to the inner mitochondrial membrane to continue cardiolipin synthesis. Fourth, magnesium-dependent phosphatidate cytidylyltransferase catalyzes the conversion of PA into CDP-diacylglycerol. Fifth, CDP-diacylglycerol--glycerol-3-phosphate 3-phosphatidyltransferase synthesizes phosphatidylglycerophosphate (PGP). Sixth, phosphatidylglycerophosphatase and protein-tyrosine phosphatase dephosphorylates PGP to form phosphatidylglycerol (PG). Last, cardiolipin synthase catalyzes the synthesis of cardiolipin by transferring a phosphatidyl group from a second CDP-diacylglycerol to PG. It requires a divalent metal cation cofactor.

## References
PMID 3027100, PMID 3755721, PMID 3015943, PMID 1721057, PMID 16682971, PMID 16141072